Pathway: Biotin metabolism - Dehalococcoides mccartyi GT
KEGG pathway deg00780
Organism: Dehalococcoides mccartyi GT (Prokaryotes > Bacteria > Chloroflexota > Dehalococcoides)
Derived from the reference map by orthology, which does not show that the pathway is active here.
Class: Metabolism > Metabolism of cofactors and vitamins

Biotin (vitamin H or vitamin B7) is the essential cofactor of biotin-dependent carboxylases, such as pyruvate carboxylase and acetyl-CoA carboxylase. Mammals cannot synthesize biotin, while in bacteria, fungi, and plants it is synthesized from pimelate thioester through different pathways. In E. coli and many organisms, pimelate thioester is derived from malonyl-ACP. The pathway starts with the methylation to malonyl-ACP methyl ester, followed by the fatty acid chain elongation cycle to form pimeloyl-ACP methyl ester, which is then demethylated to form pimeloyl-ACP. Pimeloyl-ACP is converted to biotin through the final four steps in the biotin bicyclic ring assembly, which are conserved among biotin-producing organisms. In B. subtilis, biotin is derived from pimeloyl-ACP formed by oxidative cleavage of long-chain acyl-ACPs. Some bacteria synthesize biotin from pimeloyl-CoA derived from pimelate. Biotin is covalently attached to biotin-dependent carboxylase by biotin protein ligase, also known as holocarboxylase synthase in mammals, to form an active holocarboxylase. After degradation of the biotinylated carboxylase into biocytin, it is further degraded by biotinidase to release free biotin, which is recycled in holocarboxylase synthesis. Biotin is catabolized by beta-oxidation of the valeric acid side chain or oxidation of sulfur in the heterocyclic ring.

Pimeloyl-ACP biosynthesis, BioC-BioH pathway, malonyl-ACP => pimeloyl-ACP (module M00572, partly present):
Step 1: Malonyl-[acyl-carrier protein] => Malonyl-[acp] methyl ester. Reaction R09543. No gene is listed for this step.
Step 2: Malonyl-[acp] methyl ester => 3-Ketoglutaryl-[acp] methyl ester. Malonyl-[acp] methyl ester + Malonyl-[acyl-carrier protein] <=> 3-Ketoglutaryl-[acp] methyl ester + CO2 + Acyl-carrier protein (R10115, EC 2.3.1.179). Catalysed by 3-oxoacyl-[acyl-carrier-protein] synthase II: DehalGT_0807.
Step 3: 3-Ketoglutaryl-[acp] methyl ester => 3-Hydroxyglutaryl-[acp] methyl ester. 3-Ketoglutaryl-[acp] methyl ester + NADPH + H+ <=> 3-Hydroxyglutaryl-[acp] methyl ester + NADP+ (R10116, EC 1.1.1.100). Catalysed by 3-oxoacyl-[acyl-carrier protein] reductase: DehalGT_1014.
Step 4: 3-Hydroxyglutaryl-[acp] methyl ester => Enoylglutaryl-[acp] methyl ester. Reaction R10117. No gene is listed for this step.
Step 5: Enoylglutaryl-[acp] methyl ester => Glutaryl-[acp] methyl ester. Enoylglutaryl-[acp] methyl ester + NADPH + H+ <=> Glutaryl-[acp] methyl ester + NADP+ (R10118, EC 1.3.1.10). Catalysed by enoyl-[acyl-carrier protein] reductase I: DehalGT_1009.
Step 6: Glutaryl-[acp] methyl ester => 3-Ketopimeloyl-[acp] methyl ester. Glutaryl-[acp] methyl ester + Malonyl-[acyl-carrier protein] <=> 3-Ketopimeloyl-[acp] methyl ester + CO2 + Acyl-carrier protein (R10119, EC 2.3.1.179). Catalysed by 3-oxoacyl-[acyl-carrier-protein] synthase II: DehalGT_0807.
Step 7: 3-Ketopimeloyl-[acp] methyl ester => 3-Hydroxypimeloyl-[acp] methyl ester. 3-Ketopimeloyl-[acp] methyl ester + NADPH + H+ <=> 3-Hydroxypimeloyl-[acp] methyl ester + NADP+ (R10120, EC 1.1.1.100). Catalysed by 3-oxoacyl-[acyl-carrier protein] reductase: DehalGT_1014.
Step 8: 3-Hydroxypimeloyl-[acp] methyl ester => Enoylpimeloyl-[acp] methyl ester. Reaction R10121. No gene is listed for this step.
Step 9: Enoylpimeloyl-[acp] methyl ester => Pimeloyl-[acyl-carrier protein] methyl ester. Enoylpimeloyl-[acp] methyl ester + NADPH + H+ <=> Pimeloyl-[acyl-carrier protein] methyl ester + NADP+ (R10122, EC 1.3.1.10). Catalysed by enoyl-[acyl-carrier protein] reductase I: DehalGT_1009.
Step 10: Pimeloyl-[acyl-carrier protein] methyl ester => Pimeloyl-[acyl-carrier protein]. Reaction R09725. No gene is listed for this step.

Further reactions:
  Biotin => Biotinyl-5'-AMP. ATP + Biotin <=> Diphosphate + Biotinyl-5'-AMP (R01074, EC 6.3.4.15). Catalysed by BirA family transcriptional regulator, biotin operon repressor / biotin---[acetyl-CoA-carboxylase] ligase: DehalGT_0729.
  Biotinyl-5'-AMP => Holo-[carboxylase]. Biotinyl-5'-AMP + Apo-[carboxylase] <=> AMP + Holo-[carboxylase] (R05145, EC 6.3.4.15). Catalysed by BirA family transcriptional regulator, biotin operon repressor / biotin---[acetyl-CoA-carboxylase] ligase: DehalGT_0729.
